One subsystem of Path2Models BMID000000141244, a genome-scale metabolic model of Salmonella enterica subsp. enterica serovar Typhimurium str. 798: 10 reactions and 16 genes.
The model assigns no subsystems; reactions are grouped by the KEGG pathway of their KEGG reaction, so a group may be only a fragment of its pathway. Arrows are two-way because the pipeline did not curate directions.

- (6R)-5,10-methylenetetrahydrofolate + H2O + glycine <-> L-serine + (6S)-5,6,7,8-tetrahydrofolate in the intracellular. 5,10-Methylenetetrahydrofolate:glycine hydroxymethyltransferase (EC 2.1.2.1), encoded by UMN798_2759 or UMN798_3321 or MetaCyc_GH9O_373_MONOMER or MetaCyc_GH9O_2587_MONOMER. KEGG R00945.
- H2O + gamma-Glutamyl-beta-cyanoalanine <-> H(+) + 3-cyano-L-alaninate + L-glutamate in the intracellular. (5-Glutamyl)-peptide:amino-acid 5-glutamyltransferase (EC 2.3.2.2), encoded by UMN798_3855. KEGG R03970.
- H2O + gamma-glutamyl-beta-aminopropiononitrile <-> β-aminopropionitrile + L-glutamate in the intracellular. gamma-Glutamyl-beta-aminopropiononitrile amidohydrolase (EC 2.3.2.2), encoded by UMN798_3855. KEGG R03971.
- H2O + linamarin <-> beta-D-glucose + 2-hydroxy-2-methylpropanenitrile in the intracellular. RXN-5341.c (EC 3.2.1.21), encoded by UMN798_2338. KEGG R10040.
- beta-D-glucose + (2R)-2-hydroxy-2-methylbutanenitrile <-> lotaustralin + H2O in the intracellular. RXN-9674.c (EC 3.2.1.21), encoded by UMN798_2338. KEGG R10039.
- H2O + dhurrin <-> beta-D-glucose + (S)-4-hydroxymandelonitrile in the intracellular. RXN-9588.c (EC 3.2.1.-, 3.2.1.21), encoded by UMN798_2338. KEGG R10035.
- H2O + (R)-amygdalin <-> (R)-prunasin + D-glucopyranose in the intracellular. amygdalin beta-glucosidase (EC 3.2.1.117, 3.2.1.21), encoded by UMN798_2338. KEGG R02985.
- H2O + (R)-prunasin <-> mandelonitrile + D-glucopyranose in the intracellular. (R)-Prunasin beta-D-glucohydrolase (EC 3.2.1.118, 3.2.1.21), encoded by UMN798_2338. KEGG R02558.
- H(+) + diphosphate(3-) + AMP + L-asparagine zwitterion <-> NH4(+) + ATP + L-aspartate(1-) in the intracellular. L-aspartate:ammonia ligase (AMP-forming) (EC 6.3.1.1, 6.3.5.4), encoded by UMN798_4213 or UMN798_0735 or UMN798_1349 or UMN798_3375 or UMN798_3903 or MetaCyc_GH9O_2859_MONOMER or MetaCyc_GH9O_4811_MONOMER. KEGG R00483.
- NH4(+) + L-aspartate(1-) <-> L-asparagine zwitterion + H2O in the intracellular. L-Asparagine amidohydrolase (EC 3.5.1.1, 3.5.1.38, 3.5.5.4), encoded by UMN798_1349 or UMN798_3375 or UMN798_3903 or UMN798_0735 or UMN798_4213 or MetaCyc_GH9O_2047_MONOMER or MetaCyc_GH9O_2647_MONOMER or MetaCyc_GH9O_3861_MONOMER. KEGG R00485.

Subsystem: Cyanoamino acid metabolism